One subsystem of AGORA2 Escherichia coli MP021017 6, a genome-scale metabolic model of Escherichia coli MP021017 6, version 2.01: 13 reactions and 23 genes.

1. D-Glutamate hydro-lyase (cyclizing)
   D-Glutamate <-> 5-Oxo-D-proline + H2O  (cytosol)
   Genes: ECMP0210176_RS15070

2. glutamate racemase, EC 5.1.1.3
   D-Glutamate <-> L-glutamate  (cytosol)
   Genes: 1116062.3.4534.peg

3. 4-aminobutyrate transaminase, EC 2.6.1.19
   4-Aminobutanoate + 2-Oxoglutarate <-> L-glutamate + Succinic semialdehyde  (cytosol)
   Genes: ECMP0210176_RS07105 or ECMP0210176_RS15260

4. L-Alanine Transaminase, EC 2.6.1.2
   2-Oxoglutarate + L-alanine <-> L-glutamate + Pyruvate  (cytosol)
   Genes: 1116062.3.2627.peg

5. ATP:L-glutamate 1-phosphotransferase
   ATP + L-glutamate + H+ <-> ADP + L-Glutamyl 1-phosphate  (cytosol)
   Genes: WP_000111269.1 or ECMP0210176_RS16730

6. Glutamine Synthetase, EC 6.3.1.2
   ATP + L-glutamate + Ammonium -> ADP + L-glutamine + H+ + phosphate  (cytosol)
   Genes: 1116062.3.4423_18.peg

7. glutaminase, EC 1.4.1.13, 1.4.7.1, 3.5.1.2, 3.5.1.38, 4.3.3.6, 6.3.4.2, 6.3.5.2, 6.3.5.4, 6.3.5.5
   L-glutamine + H2O -> L-glutamate + Ammonium  (cytosol)
   Genes: 1116062.3.1694.peg or 1116062.3.535.peg

8. Glutamate Decarboxylase, EC 4.1.1.15
   L-glutamate + H+ -> 4-Aminobutanoate + CO2  (cytosol)
   Genes: (WP_001409500.1 or ECMP0210176_RS08250) or (WP_000978649.1 or WP_001295380.1)

9. glutamate dehydrogenase (NADP), EC 1.4.1.4
   L-glutamate + H2O + NADP+ <-> 2-Oxoglutarate + H+ + NADPH + Ammonium  (cytosol)
   Genes: 1116062.3.2044_8.peg

10. L-Glutamate:NADP+ oxidoreductase (transaminating), EC 1.4.1.13
   2 L-glutamate + NADP+ <-> 2-Oxoglutarate + L-glutamine + H+ + NADPH  (cytosol)
   Genes: (ECMP0210176_RS15130 or ECMP0210176_RS18490) and ECMP0210176_RS18485

11. glutamate synthase (NADH2), EC 1.4.1.13
   2-Oxoglutarate + L-glutamine + H+ + NADH -> 2 L-glutamate + NAD+  (cytosol)
   Genes: 1116062.3.2779_2.peg or 1116062.3.3279_2.peg or 1116062.3.3687_1.peg or 1116062.3.3688_2.peg

12. 1-pyrroline-5-carboxylate dehydrogenase, EC 1.5.1.12
   1-Pyrroline-5-carboxylate + 2 H2O + NAD+ -> L-glutamate + H+ + NADH  (cytosol)
   Genes: ECMP0210176_RS05610

13. 1-pyrroline-5-carboxylate dehydrogenase, EC 1.5.1.12
   L-Glutamate 5-semialdehyde + H2O + NAD+ -> L-glutamate + 2 H+ + NADH  (cytosol)
   Genes: ECMP0210176_RS05610

Subsystem: Glutamate metabolism